Phenylalanine, tyrosine and tryptophan biosynthesis in Aspergillus flavus
Subsystem of Aspergillus_flavus_NRRL_21882_GCA_002443195.2-O--171.26115694713243 (zoey-rw/soil_microbe_GEMs), a genome-scale metabolic model of Aspergillus flavus. It holds 8 reactions and 6 genes.
The model file names no subsystems; reactions are grouped by the subsystem or pathway that their identifiers have in BiGG, VMH, KEGG or MetaCyc, so a group may be only a fragment of its pathway.

- NAD(1-) + (-)-quinate <=> 3-dehydroquinate + H+ + NADH(2-) in the cytosol. L-quinate:NAD+ 3-oxidoreductase (1.1.1.24|1.1.1.282), encoded by RAQ54461.1 or RAQ53576.1. KEGG R01872.
- 3-dehydroquinate => 3-dehydroshikimate + H2O in the cytosol. 3-Dehydroquinate hydro-lyase (4.2.1.10), encoded by RAQ41313.1. KEGG R03084.
- 3-dehydroshikimate + 2 H+ + NADH(2-) => NAD(1-) + shikimate in the cytosol. shikimate:NAD+ 3-oxidoreductase (1.1.1.282), no gene assigned. KEGG R06847.
- ATP(4-) + shikimate => ADP(3-) + 2 H+ + shikimate 5-phosphate(3-) in the cytosol. ATP:shikimate 3-phosphotransferase (2.7.1.71), encoded by RAQ41313.1. KEGG R02412.
- phosphonatoenolpyruvate + shikimate 5-phosphate(3-) => 5-O-(1-carboxylatovinyl)-3-phosphonatoshikimate + phosphate in the cytosol. Phosphoenolpyruvate:3-phosphoshikimate 5-O-(1-carboxyvinyl)-transferase (2.5.1.19), encoded by RAQ41313.1. KEGG R03460.
- 5-O-(1-carboxylatovinyl)-3-phosphonatoshikimate => chorismate(2-) + phosphate in the cytosol. 5-O-(1-Carboxyvinyl)-3-phosphoshikimate phosphate-lyase (chorismate-forming) (4.2.3.5), encoded by RAQ48290.1. KEGG R01714.
- chorismate(2-) => (1s,4s)-prephenate(2-) in the cytosol. Chorismate pyruvatemutase (5.4.99.5), encoded by RAQ43560.1. KEGG R01715.
- H+ + (1s,4s)-prephenate(2-) => CO2 + H2O + keto-phenylpyruvate in the cytosol. prephenate hydro-lyase (decarboxylating phenylpyruvate-forming) (4.2.1.51|4.2.1.91), encoded by RAQ41141.1. KEGG R01373.

Genes: RAQ54461.1, RAQ53576.1, RAQ41313.1, RAQ41141.1, RAQ48290.1, RAQ43560.1